# Cardiolipin Biosynthesis CL(14:1(9Z)/15:1(9Z)/18:0/23:1(11Z)) (PW010966)

Organism: Saccharomyces cerevisiae S288C
Source: YMDB

## Reactions of these enzymes among the pathway's metabolites
1. PA(14:1(9Z)/15:1(9Z)) + Hydrogen Ion + Cytidine triphosphate => Pyrophosphate + CDP-DG(14:1(9Z)/15:1(9Z)); enzyme: Phosphatidate cytidylyltransferase (CDS1), Phosphatidate cytidylyltransferase, mitochondrial (TAM41)
2. CDP-DG(14:1(9Z)/15:1(9Z)) + Glycerol 3-phosphate => PGP(16:0/16:0) + Hydrogen Ion + Cytidine monophosphate; enzyme: CDP-diacylglycerol--glycerol-3-phosphate 3-phosphatidyltransferase (PGS1)
3. PGP(16:0/16:0) + water => phosphate + PG(16:0/16:0); enzyme: Phosphatidylglycerophosphatase GEP4, mitochondrial (GEP4)
4. PG(16:0/16:0) + CDP-DG(18:0/23:1(11Z)) => Cytidine monophosphate + Hydrogen Ion + CL(14:1(9Z)/15:1(9Z)/18:0/23:1(11Z)); enzyme: Cardiolipin synthase (CRD1)
5. CL(14:1(9Z)/15:1(9Z)/18:0/23:1(11Z)) => 1-MLCL(0:0/16:0/16:0/16:0); enzyme: Cld1p (N1P9W4)
6. 2-MLCL(16:0/16:0/16:0/0:0) => CL(14:1(9Z)/15:1(9Z)/18:0/23:1(11Z)); enzyme: Taz1p (N1NWI7)

## Proteins
Probable 1-acyl-sn-glycerol-3-phosphate acyltransferase (SLC1, YDL052C, P33333); Glycerol-3-phosphate O-acyltransferase 1 (GPT1, YBL011W, P32784); Glycerol-3-phosphate O-acyltransferase 2 (GPT2, YKR067W, P36148); Lysophospholipid acyltransferase (ALE1, YOR175C, Q08548); CDP-diacylglycerol--glycerol-3-phosphate 3-phosphatidyltransferase (PGS1, YCL004W, P25578); Phosphatidate cytidylyltransferase (CDS1, YBR029C, P38221); Cardiolipin synthase (CRD1, YDL142C, Q07560); Lipase 5 (TGL5, YOR081C, Q12043); Lipase 4 (TGL4, YKR089C, P36165); Phosphatidylglycerophosphatase GEP4, mitochondrial (GEP4, YHR100C, P38812); Taz1p (N1NWI7); Cld1p (N1P9W4); Mitochondrial distribution and morphology protein 35 (MDM35, YKL053C-A, O60200); Mitochondrial distribution and morphology protein 10 (MDM10, YAL010C, P18409); Maintenance of mitochondrial morphology protein 1 (MMM1, YLL006W, P41800); Mitochondrial distribution and morphology protein 34 (MDM34, YGL219C, P53083); Phosphatidate cytidylyltransferase, mitochondrial (TAM41, YGR046W, P53230); Protein UPS1, mitochondrial (UPS1, YLR193C, Q05776); Lysophosphatidic acid:oleoyl-CoA acyltransferase 1 (LOA1, YPR139C, Q06508); Mitochondrial distribution and morphology protein 12 (MDM12, YOL009C, Q92328)

## Metabolites
Coenzyme A; Glycerol 3-phosphate; Pyrophosphate; LPA(16:0/0:0); Cytidine triphosphate; Palmityl-CoA; Dihydroxyacetone phosphate; Cytidine monophosphate; NADPH; NADP; hexadec-2-enoyl-CoA; palmitoyl-CoA; hydron; water; phosphate; PA(16:0/16:1(9Z)); CL(14:1(9Z)/15:1(9Z)/18:0/23:1(11Z)); 1-MLCL(0:0/16:0/16:0/16:0); 2-MLCL(16:0/16:0/16:0/0:0); CDP-DG(14:1(9Z)/15:1(9Z)); CDP-DG(18:0/23:1(11Z)); PA(14:1(9Z)/15:1(9Z)); PGP(16:0/16:0); PG(16:0/16:0); Glycerone phosphate